One subsystem of Path2Models BMID000000140505, a genome-scale metabolic model of Escherichia coli (strain B / REL606): 2 reactions and 2 genes.
The model assigns no subsystems; reactions are grouped by the KEGG pathway of their KEGG reaction, so a group may be only a fragment of its pathway. Arrows are two-way because the pipeline did not curate directions.

1. retinol:NAD+ oxidoreductase, EC 1.1.1.1, 1.1.1.105
   H(+) + NADH(2-) + retinal ⇌ all-trans-retinol + NAD(+)  (intracellular)
   Genes: ECB_00310 or ECB_01436
   KEGG R02124

2. retinol: NADP+ oxidoreductase, EC 1.1.1.-, 1.1.1.105, 1.1.1.300
   H(+) + retinal + NADPH ⇌ all-trans-retinol + NADP(+)  (intracellular)
   Genes: ECB_00310 or ECB_01436
   KEGG R08379

Subsystem: Retinol metabolism